A KEGG organism pathway
Organism: Acinetobacter baumannii AB0057 (Prokaryotes > Bacteria > other Gammaproteobacteria > Acinetobacter)
Projected from a reference pathway through KEGG orthologs, so not all of it need apply to this organism.

Genes
* AB57_1135: DNA polymerase III subunit epsilon [K14159; EC 3.1.26.4, 2.7.7.7]
* AB57_1696: DNA polymerase III subunit alpha [K02337; EC 2.7.7.7]
* AB57_2377: DNA polymerase III subunit gamma/tau [K02343; EC 2.7.7.7]
* AB57_1803: DNA polymerase III subunit delta' [K02341; EC 2.7.7.7]
* AB57_0620: DNA polymerase III subunit delta [K02340; EC 2.7.7.7]
* AB57_0317: DNA polymerase III subunit chi [K02339; EC 2.7.7.7]
* AB57_0019: DNA polymerase III subunit beta [K02338; EC 2.7.7.7]
* AB57_2512: replicative DNA helicase [K02314; EC 5.6.2.3]
* AB57_2722: DNA helicase [K02314; EC 5.6.2.3]
* AB57_3246: DNA helicase [K02314; EC 5.6.2.3]
* AB57_0886: DNA primase [K02316; EC 2.7.7.101]
* AB57_3734: recombinase RecB [K03111]
* AB57_04950: single-stranded DNA-binding protein [K03111]
* AB57_1222: ribonuclease HII [K03470; EC 3.1.26.4]
* AB57_0715: DNA polymerase I [K02335; EC 2.7.7.7]
* ligA (AB57_0851): DNA ligase (NAD(+)) LigA [K01972; EC 6.5.1.2]

This pathway is DNA replication - Acinetobacter baumannii AB0057.
KEGG pathway abn03030
Class: Genetic Information Processing > Replication and repair

A complex network of interacting proteins and enzymes is required for DNA replication. Generally, DNA replication follows a multistep enzymatic pathway. At the DNA replication fork, a DNA helicase (DnaB or MCM complex) precedes the DNA synthetic machinery and unwinds the duplex parental DNA in cooperation with the SSB or RPA. On the leading strand, replication occurs continuously in a 5 to 3 direction, whereas on the lagging strand, DNA replication occurs discontinuously by synthesis and joining of short Okazaki fragments. In prokaryotes, the leading strand replication apparatus consists of a DNA polymerase (pol III core), a sliding clamp (beta), and a clamp loader (gamma delta complex). The DNA primase (DnaG) is needed to form RNA primers. Normally, during replication of the lagging-strand DNA template, an RNA primer is removed either by an RNase H or by the 5 to 3 exonuclease activity of DNA pol I, and the DNA ligase joins the Okazaki fragments. In eukaryotes, three DNA polymerases (alpha, delta, and epsilon) have been identified. DNA primase forms a permanent complex with DNA polymerase alpha. PCNA and RFC function as a clamp and a clamp loader. FEN 1 and RNase H1 remove the RNA from the Okazaki fragments and DNA ligase I joins the DNA.
